KBase model GCF_000185905.1: Nitrogen metabolism
Organism: Mesorhizobium ciceri biovar biserrulae WSM1271
7 reactions and 10 genes.
The model file names no subsystems; reactions are grouped by the subsystem or pathway that their identifiers have in BiGG, VMH, KEGG or MetaCyc, so a group may be only a fragment of its pathway.

reaction | equation | compartment | EC | gene rule | PMID
nitric-oxide:oxidized azurin oxidoreductase | H2O + NO + Oxidized azurin <=> 2 H+ + Nitrite + Reduced azurin | cytosol | 1.7.2.1 | Mesci_6041 | -
ammonium-hydroxide:NADP+ oxidoreductase | 3 NADH + 5 H+ + Nitrite => 2 H2O + 3 NAD + NH3 | cytosol | 1.6.6.-, 1.7.1.15, 1.7.1.4 | Mesci_2643 and Mesci_2644 and Mesci_2642 | -
Nitrite reductase (NAD(P)H) | 3 NADPH + 5 H+ + Nitrite => 2 H2O + 3 NADP + NH3 | cytosol | 1.7.1.4 | Mesci_2642 or Mesci_2643 | -
carbonate hydro-lyase (carbon-dioxide-forming) | H+ + H2CO3 <=> H2O + CO2 | cytosol | 4.2.1.1 | Mesci_5588 and Mesci_1129 | -
nitric oxide, NAD(P)H2:oxygen oxidoreductase | NADH + 2 O2 + 2 NO <=> NAD + H+ + 2 Nitrate | cytosol | 1.14.12.17 | Mesci_2598 | -
nitric oxide, NADPH2:oxygen oxidoreductase | NADPH + 2 O2 + 2 NO <=> NADP + H+ + 2 Nitrate | cytosol | 1.14.12.17 | Mesci_2598 | -
reduced ferredoxin:dinitrogen oxidoreductase (ATP-hydrolysing) | 16 H2O + 16 ATP + N2 + 8 Reducedferredoxin <=> 16 ADP + 16 Phosphate + 2 NH3 + 6 H+ + 8 Oxidizedferredoxin + H2 | cytosol | 1.18.6.1 | Mesci_5816 or Mesci_5815 or Mesci_5817 | -